Propanoate metabolism in Janthinobacterium sp. (strain Marseille)
Subsystem of Path2Models BMID000000140217, a genome-scale metabolic model of Janthinobacterium sp. (strain Marseille). It holds 21 reactions and 19 genes.
The model assigns no subsystems; reactions are grouped by the KEGG pathway of their KEGG reaction, so a group may be only a fragment of its pathway. Arrows are two-way because the pipeline did not curate directions.

- CoA + acetoacetyl-CoA(4-) <=> 2 acetyl-CoA(4-) in the intracellular. Acetyl-CoA:acetyl-CoA C-acetyltransferase (EC 2.3.1.16, 2.3.1.9), encoded by mma_0555.
- CoA + 3-oxopropanoate + NAD(+) <=> NADH(2-) + CO(2) + acetyl-CoA(4-) in the intracellular. 3-Oxopropanoate:NAD+ oxidoreductase (decarboxylating, CoA-acetylating) (EC 1.2.1.-, 1.2.1.18, 1.2.1.27), encoded by mma_3642 or MetaCyc_GJ8U_3696_MONOMER.
- CO(2) + acetyl-CoA(4-) + NADPH <=> CoA + 3-oxopropanoate + NADP(+) in the intracellular. 3-Oxopropanoate:NADP+ oxidoreductase (decarboxylating, CoA-acetylating) (EC 1.2.1.-, 1.2.1.18), encoded by mma_3642.
- 3-oxopropanoate + L-alanine zwitterion <=> beta-alanine zwitterion + pyruvate in the intracellular. L-Alanine:3-oxopropanoate aminotransferase (EC 2.6.1.18), encoded by mma_2491 or MetaCyc_GJ8U_2533_MONOMER.
- 3-oxopropanoate + L-glutamate <=> beta-alanine zwitterion + 2-oxoglutarate in the intracellular. beta-alanine:2-oxoglutarate aminotransferase (EC 2.6.1.19, 2.6.1.55), encoded by mma_2491.
- pyruvate + succinate(2-) <=> (2S,3R)-3-hydroxybutane-1,2,3-tricarboxylate in the intracellular. (2S,3R)-3-hydroxybutane-1,2,3-tricarboxylate pyruvate-lyase (succinate-forming) (EC 4.1.3.30), encoded by MetaCyc_GJ8U_3538_MONOMER.
- (2S,3R)-3-hydroxybutane-1,2,3-tricarboxylate <=> (Z)-but-2-ene-1,2,3-tricarboxylate + H2O in the intracellular. (2S,3R)-3-Hydroxybutane-1,2,3-tricarboxylate hydro-lyase (EC 4.2.1.99), no gene assigned.
- (2R,3S)-2-methylcitrate <=> (Z)-but-2-ene-1,2,3-tricarboxylate + H2O in the intracellular. 2-Hydroxybutane-1,2,3-tricarboxylate hydro-lyase (EC 4.2.1.79), encoded by mma_3489.
- H(+) + malonyl-CoA(5-) + NADPH <=> CoA + 3-oxopropanoate + NADP(+) in the intracellular. 3-oxopropanoate:NADP+ oxidoreductase (CoA-malonylating) (EC 1.2.1.-, 1.2.1.18, 1.2.1.75), encoded by mma_3642.
- H(+) + NADH(2-) + 3-oxopropanoate <=> NAD(+) + 3-hydroxypropanoate in the intracellular. 3-hydroxypropanoate:NAD+ oxidoreductase (EC 1.1.1.59), encoded by MetaCyc_GJ8U_3695_MONOMER.
- H(+) + CoA + 3-hydroxypropanoate <=> 3-hydroxypropanoyl-CoA(4-) + H2O in the intracellular. R03158 (EC 3.1.2.4), no gene assigned.
- H2O + acryloyl-CoA(4-) <=> 3-hydroxypropanoyl-CoA(4-) in the intracellular. 3-Hydroxypropionyl-CoA hydro-lyase (EC 4.2.1.116, 4.2.1.17), encoded by mma_0240 or MetaCyc_GJ8U_241_MONOMER.
- CoA + NAD(+) + (S)-methylmalonate semialdehyde <=> NADH(2-) + CO(2) + propionyl-CoA(4-) in the intracellular. (S)-Methylmalonate semialdehyde:NAD+ oxidoreductase (CoA-propanoylating) (EC 1.2.1.27), encoded by mma_3642.
- H(+) + NADH(2-) + (R)-methylmalonyl-CoA(5-) <=> CoA + NAD(+) + (S)-methylmalonate semialdehyde in the intracellular. 3-Oxopropanoate:NAD+ oxidoreductase (decarboxylating, CoA-acetylating) (EC 1.2.1.18), encoded by mma_3642.
- H(+) + NADH(2-) + propanal <=> propan-1-ol + NAD(+) in the intracellular. Propane-1,3-diol:NAD+ 1-oxidoreductase (EC 1.1.1.1, 1.1.1.202), no gene assigned.
- H(+) + AMP + propionyl-CoA(4-) <=> CoA + propanoyl-AMP(1-) in the intracellular. Propionyladenylate:CoA propionyltransferase (EC 6.2.1.1, 6.2.1.17), encoded by mma_3490 or mma_0882.
- H(+) + ATP + propionate <=> diphosphate(3-) + propanoyl-AMP(1-) in the intracellular. ATP:propanoate adenylyltransferase (EC 2.8.3.1, 6.2.1.1, 6.2.1.17), encoded by mma_3490 or mma_0882.
- H2O + oxaloacetate + propionyl-CoA(4-) <=> H(+) + (2R,3S)-2-methylcitrate + CoA in the intracellular. propanoyl-CoA:oxaloacetate C-propanoyltransferase (thioester-hydrolysing, 1-carboxyethyl-forming) (EC 2.3.3.5, 4.1.3.31), encoded by mma_3488.
- H(+) + malonyl-CoA(5-) + ADP + phosphate <=> acetyl-CoA(4-) + ATP + bicarbonate in the intracellular. Acetyl-CoA:carbon-dioxide ligase (ADP-forming) (EC 6.4.1.2), encoded by mma_2106 or mma_2162 or mma_2971 or mma_2972.
- ADP + phosphate + succinyl-CoA(5-) <=> CoA + succinate(2-) + ATP in the intracellular. Succinate:CoA ligase (ADP-forming) (EC 6.2.1.4, 6.2.1.5), encoded by mma_0390 or mma_0391.
- H(+) + CoA + succinate(2-) + GTP <=> GDP(2-) + phosphate + succinyl-CoA(5-) in the intracellular. Succinate:CoA ligase (GDP-forming) (EC 6.2.1.4), encoded by mma_0390 or mma_0391.